Pathway: Purine metabolism - Delftia sp. UGAL515B_04
KEGG pathway delu00230
Organism: Delftia sp. UGAL515B_04 (Prokaryotes > Bacteria > Betaproteobacteria > Delftia)
The steps and any description are KEGG's general ones. This genome's genes are matched to them by orthology.
Only part of this genome's gene assignments is listed here.
Class: Metabolism > Nucleotide metabolism

De novo purine biosynthesis, PRPP + glutamine => IMP (module M00048, complete in this genome):
(1) 5-Phospho-alpha-D-ribose 1-diphosphate + L-Glutamine => 5-Phosphoribosylamine. 5-Phosphoribosylamine + Diphosphate + L-Glutamate <=> L-Glutamine + 5-Phospho-alpha-D-ribose 1-diphosphate + H2O (R01072, EC 2.4.2.14). Catalysed by amidophosphoribosyltransferase: purF (OK021_15810).
(2) 5-Phosphoribosylamine => 5'-Phosphoribosylglycinamide. Reaction R04144.
(3) 5'-Phosphoribosylglycinamide => 5'-Phosphoribosyl-N-formylglycinamide. Reaction R04325 or R06974.
(4) 5'-Phosphoribosyl-N-formylglycinamide => 2-(Formamido)-N1-(5'-phosphoribosyl)acetamidine. ATP + 5'-Phosphoribosyl-N-formylglycinamide + L-Glutamine + H2O <=> ADP + Orthophosphate + 2-(Formamido)-N1-(5'-phosphoribosyl)acetamidine + L-Glutamate (R04463, EC 6.3.5.3). Catalysed by phosphoribosylformylglycinamidine synthase: purL (OK021_15375).
(5) 2-(Formamido)-N1-(5'-phosphoribosyl)acetamidine => Aminoimidazole ribotide. ATP + 2-(Formamido)-N1-(5'-phosphoribosyl)acetamidine <=> ADP + Orthophosphate + Aminoimidazole ribotide (R04208, EC 6.3.3.1). Catalysed by phosphoribosylformylglycinamidine cyclo-ligase: purM (OK021_27665).
(6) Aminoimidazole ribotide => 5-Carboxyamino-1-(5-phospho-D-ribosyl)imidazole. Reaction R07404.
(7) 5-Carboxyamino-1-(5-phospho-D-ribosyl)imidazole <=> 1-(5-Phospho-D-ribosyl)-5-amino-4-imidazolecarboxylate. Reaction R07405.
(8) 1-(5-Phospho-D-ribosyl)-5-amino-4-imidazolecarboxylate <=> 1-(5'-Phosphoribosyl)-5-amino-4-(N-succinocarboxamide)-imidazole. Reaction R04591.
(9) 1-(5'-Phosphoribosyl)-5-amino-4-(N-succinocarboxamide)-imidazole <=> 1-(5'-Phosphoribosyl)-5-amino-4-imidazolecarboxamide. 1-(5'-Phosphoribosyl)-5-amino-4-(N-succinocarboxamide)-imidazole <=> Fumarate + 1-(5'-Phosphoribosyl)-5-amino-4-imidazolecarboxamide (R04559, EC 4.3.2.2). Catalysed by adenylosuccinate lyase: purB (OK021_04205).
(10) 1-(5'-Phosphoribosyl)-5-amino-4-imidazolecarboxamide => 1-(5'-Phosphoribosyl)-5-formamido-4-imidazolecarboxamide. 10-Formyltetrahydrofolate + 1-(5'-Phosphoribosyl)-5-amino-4-imidazolecarboxamide <=> Tetrahydrofolate + 1-(5'-Phosphoribosyl)-5-formamido-4-imidazolecarboxamide (R04560, EC 2.1.2.3). Catalysed by phosphoribosylaminoimidazolecarboxamide formyltransferase / IMP cyclohydrolase: purH (OK021_00330).
(11) 1-(5'-Phosphoribosyl)-5-formamido-4-imidazolecarboxamide <=> IMP. IMP + H2O <=> 1-(5'-Phosphoribosyl)-5-formamido-4-imidazolecarboxamide (R01127, EC 3.5.4.10). Catalysed by phosphoribosylaminoimidazolecarboxamide formyltransferase / IMP cyclohydrolase: purH.

Adenine ribonucleotide biosynthesis, IMP => ADP,ATP (module M00049, complete in this genome):
(1) IMP => N6-(1,2-Dicarboxyethyl)-AMP. Reaction R01135.
(2) N6-(1,2-Dicarboxyethyl)-AMP => AMP. N6-(1,2-Dicarboxyethyl)-AMP <=> Fumarate + AMP (R01083, EC 4.3.2.2). Catalysed by adenylosuccinate lyase: purB.
(3) AMP <=> ADP. Reaction R00127 or R00333.
(4) ADP <=> ATP. ATP + NDP <=> ADP + Nucleoside triphosphate (R00331, EC 2.7.4.6). Catalysed by nucleoside-diphosphate kinase: ndk (OK021_14490).

Guanine ribonucleotide biosynthesis, IMP => GDP,GTP (module M00050, partly present):
(1) IMP => Xanthosine 5'-phosphate. Reaction R01130.
(2) Xanthosine 5'-phosphate => GMP. ATP + Xanthosine 5'-phosphate + Ammonia <=> AMP + Diphosphate + GMP (R01230, EC 6.3.5.2). Catalysed by GMP synthase (glutamine-hydrolysing): guaA (OK021_23970). Alternatively: ATP + Xanthosine 5'-phosphate + L-Glutamine + H2O <=> AMP + Diphosphate + GMP + L-Glutamate (R01231, EC 6.3.5.2). Catalysed by GMP synthase (glutamine-hydrolysing): guaA.
(3) GMP <=> GDP. Reaction R00332.
(4) GDP <=> GTP. ATP + GDP <=> ADP + GTP (R00330, EC 2.7.4.6). Catalysed by nucleoside-diphosphate kinase: ndk.

Further reactions:
  IMP => Inosine. IMP + H2O <=> Inosine + Orthophosphate (R01126, EC 3.1.3.5). Catalysed by 5'/3'-nucleotidase: surE (OK021_14460).
  AMP => Adenosine. AMP + H2O <=> Adenosine + Orthophosphate (R00183, EC 3.1.3.5). Catalysed by 5'/3'-nucleotidase: surE.
  Hypoxanthine => Xanthine. Hypoxanthine + NAD+ + H2O <=> Xanthine + NADH + H+ (R01768, EC 1.17.1.4). Catalysed by xanthine dehydrogenase YagT iron-sulfur-binding subunit: paoA (OK021_20165).
  Xanthine => Urate. Xanthine + NAD+ + H2O <=> Urate + NADH + H+ (R02103, EC 1.17.1.4). Catalysed by xanthine dehydrogenase YagT iron-sulfur-binding subunit: paoA.
  (S)-Allantoin <=> Allantoate. (S)-Allantoin + H2O <=> Allantoate (R02425, EC 3.5.2.5). Catalysed by allantoinase: puuE (OK021_28045).
  GMP => Guanosine. GMP + H2O <=> Guanosine + Orthophosphate (R01227, EC 3.1.3.5). Catalysed by 5'/3'-nucleotidase: surE.
  1-(5'-Phosphoribosyl)-5-amino-4-imidazolecarboxamide <=> 5-Amino-4-imidazolecarboxyamide. 1-(5'-Phosphoribosyl)-5-amino-4-imidazolecarboxamide + Diphosphate <=> 5-Amino-4-imidazolecarboxyamide + 5-Phospho-alpha-D-ribose 1-diphosphate (R04378, EC 2.4.2.7). Catalysed by adenine phosphoribosyltransferase: OK021_05565.
  dADP <=> dATP. ATP + dADP <=> ADP + dATP (R01137, EC 2.7.4.6). Catalysed by nucleoside-diphosphate kinase: ndk.
  dAMP <=> Deoxyadenosine. dAMP + H2O <=> Deoxyadenosine + Orthophosphate (R02088, EC 3.1.3.5). Catalysed by 5'/3'-nucleotidase: surE.
  AMP <=> Adenine. AMP + Diphosphate <=> Adenine + 5-Phospho-alpha-D-ribose 1-diphosphate (R00190, EC 2.4.2.7). Catalysed by adenine phosphoribosyltransferase: OK021_05565.
  Xanthosine 5'-phosphate => Xanthosine. Xanthosine 5'-phosphate + H2O <=> Xanthosine + Orthophosphate (R02719, EC 3.1.3.5). Catalysed by 5'/3'-nucleotidase: surE.
  Urea => HCO3- + Ammonia. Urea + 2 H2O <=> HCO3- + 2 Ammonia (R13420, EC 3.5.1.5). Catalysed by urease subunit alpha: ureC (OK021_02495).
  dGDP <=> dGTP. ATP + dGDP <=> ADP + dGTP (R01857, EC 2.7.4.6). Catalysed by nucleoside-diphosphate kinase: ndk.
  dGMP <=> Deoxyguanosine. dGMP + H2O <=> Deoxyguanosine + Orthophosphate (R01968, EC 3.1.3.5). Catalysed by 5'/3'-nucleotidase: surE.
  N6-Succino-2-amino-2'-deoxyadenylate => dZMP. N6-Succino-2-amino-2'-deoxyadenylate <=> dZMP + Fumarate (R12851, EC 4.3.2.2). Catalysed by adenylosuccinate lyase: purB.
  dZDP => dZTP. dZDP + ATP <=> dZTP + ADP (R12853, EC 2.7.4.6). Catalysed by nucleoside-diphosphate kinase: ndk.
  IDP <=> ITP. ATP + IDP <=> ADP + ITP (R00722, EC 2.7.4.6). Catalysed by nucleoside-diphosphate kinase: ndk.
  dIDP <=> dITP. ATP + dIDP <=> ADP + dITP (R03530, EC 2.7.4.6). Catalysed by nucleoside-diphosphate kinase: ndk.
  3'-AMP => Adenosine. 3'-AMP + H2O <=> Adenosine + Orthophosphate (R01562, EC 3.1.3.6). Catalysed by 5'/3'-nucleotidase: surE.
  Guanosine 3'-phosphate => Guanosine. Guanosine 3'-phosphate + H2O <=> Guanosine + Orthophosphate (R02148, EC 3.1.3.6). Catalysed by 5'/3'-nucleotidase: surE.
  Sulfate => Adenylyl sulfate. ATP + Sulfate <=> Diphosphate + Adenylyl sulfate (R00529, EC 2.7.7.4). Catalysed by sulfate adenylyltransferase subunit 2: cysD (OK021_16500).

Modules complete in this genome:
  De novo purine biosynthesis, PRPP + glutamine => IMP (M00048)
  Adenine ribonucleotide biosynthesis, IMP => ADP,ATP (M00049)
